# 2-Oxocarboxylic acid metabolism - Helicobacter pylori Shi112
KEGG pathway hhp01210
Organism: Helicobacter pylori Shi112 (Prokaryotes > Bacteria > Campylobacterota > Helicobacter)
Genes are placed on KEGG's reference pathway by orthology. The organism may not use every step.
Class: Pathway map

Citrate cycle, first carbon oxidation, oxaloacetate => 2-oxoglutarate (module M00010, complete in this genome)
Step 1: Oxaloacetate + Acetyl-CoA => Citrate. Citrate + CoA <=> Acetyl-CoA + H2O + Oxaloacetate (R00351, EC 2.3.3.1). Catalysed by citrate synthase: gltA (HPSH112_00125).
Step 2: Citrate => Isocitrate. Citrate <=> cis-Aconitate + H2O (R01325, EC 4.2.1.3). Catalysed by aconitate hydratase 2 / 2-methylisocitrate dehydratase: HPSH112_03100. Then: Isocitrate <=> cis-Aconitate + H2O (R01900, EC 4.2.1.3). Catalysed by aconitate hydratase 2 / 2-methylisocitrate dehydratase: HPSH112_03100. Alternatively: Citrate <=> Isocitrate (R01324, EC 4.2.1.3). Catalysed by aconitate hydratase 2 / 2-methylisocitrate dehydratase: HPSH112_03100.
Step 3: Isocitrate => 2-Oxoglutarate. Isocitrate + NADP+ <=> Oxalosuccinate + NADPH + H+ (R01899, EC 1.1.1.42). Catalysed by isocitrate dehydrogenase: HPSH112_00130. Then: Oxalosuccinate <=> 2-Oxoglutarate + CO2 (R00268, EC 1.1.1.42). Catalysed by isocitrate dehydrogenase: HPSH112_00130. Alternatively: Isocitrate + NADP+ <=> 2-Oxoglutarate + CO2 + NADPH + H+ (R00267, EC 1.1.1.42). Catalysed by isocitrate dehydrogenase: HPSH112_00130.

Valine/isoleucine biosynthesis, pyruvate => valine / 2-oxobutanoate => isoleucine (module M00019, partly present)
Step 1: Pyruvate => (S)-2-Acetolactate. Reaction R00226. No gene is listed for this step.
Step 2: (S)-2-Acetolactate <=> 3-Hydroxy-3-methyl-2-oxobutanoic acid (R05071, EC 1.1.1.86). Catalysed by ketol-acid reductoisomerase: HPSH112_01950.
Step 3: 3-Hydroxy-3-methyl-2-oxobutanoic acid => (R)-2,3-Dihydroxy-3-methylbutanoate. (R)-2,3-Dihydroxy-3-methylbutanoate + NADP+ <=> 3-Hydroxy-3-methyl-2-oxobutanoic acid + NADPH + H+ (R04440, EC 1.1.1.86). Catalysed by ketol-acid reductoisomerase: HPSH112_01950.
* Alternative to steps 2-3: (S)-2-Acetolactate => (R)-2,3-Dihydroxy-3-methylbutanoate. (R)-2,3-Dihydroxy-3-methylbutanoate + NADP+ <=> (S)-2-Acetolactate + NADPH + H+ (R04439, EC 1.1.1.86). Catalysed by ketol-acid reductoisomerase: HPSH112_01950.
Step 4: (R)-2,3-Dihydroxy-3-methylbutanoate => 3-Methyl-2-oxobutanoic acid. Reaction R04441. No gene is listed for this step.
Step 5: 3-Methyl-2-oxobutanoic acid <=> L-Valine. L-Valine + 2-Oxoglutarate <=> 3-Methyl-2-oxobutanoic acid + L-Glutamate (R01214, EC 2.6.1.42). Catalysed by branched-chain amino acid aminotransferase: HPSH112_07435.
Step 6: New starting compound: 2-Oxobutanoate => (S)-2-Aceto-2-hydroxybutanoate. Reaction R08648. No gene is listed for this step.
Step 7: (S)-2-Aceto-2-hydroxybutanoate <=> (R)-3-Hydroxy-3-methyl-2-oxopentanoate (R05069, EC 1.1.1.86). Catalysed by ketol-acid reductoisomerase: HPSH112_01950.
Step 8: (R)-3-Hydroxy-3-methyl-2-oxopentanoate => (R)-2,3-Dihydroxy-3-methylpentanoate. (R)-2,3-Dihydroxy-3-methylpentanoate + NADP+ <=> (R)-3-Hydroxy-3-methyl-2-oxopentanoate + NADPH + H+ (R05068, EC 1.1.1.86). Catalysed by ketol-acid reductoisomerase: HPSH112_01950.
Step 9: (R)-2,3-Dihydroxy-3-methylpentanoate => (S)-3-Methyl-2-oxopentanoic acid. Reaction R05070. No gene is listed for this step.
Step 10: (S)-3-Methyl-2-oxopentanoic acid <=> L-Isoleucine. L-Isoleucine + 2-Oxoglutarate <=> (S)-3-Methyl-2-oxopentanoic acid + L-Glutamate (R02199, EC 2.6.1.42). Catalysed by branched-chain amino acid aminotransferase: HPSH112_07435.

Further reactions
* L-Aspartate => 4-Phospho-L-aspartate. ATP + L-Aspartate <=> ADP + 4-Phospho-L-aspartate (R00480, EC 2.7.2.4). Catalysed by aspartate kinase: HPSH112_06120.
* 4-Phospho-L-aspartate => L-Aspartate 4-semialdehyde. L-Aspartate 4-semialdehyde + Orthophosphate + NADP+ <=> 4-Phospho-L-aspartate + NADPH + H+ (R02291, EC 1.2.1.11). Catalysed by aspartate-semialdehyde dehydrogenase: HPSH112_05925.
* Links 2-Oxoglutarate + L-Phenylalanine and L-Glutamate + Phenylpyruvate. L-Phenylalanine + 2-Oxoglutarate <=> Phenylpyruvate + L-Glutamate (R00694, EC 2.6.1.1). Catalysed by aspartate aminotransferase: HPSH112_03655.
* Links 2-Oxoglutarate + L-Tyrosine and L-Glutamate + 3-(4-Hydroxyphenyl)pyruvate. L-Tyrosine + 2-Oxoglutarate <=> 3-(4-Hydroxyphenyl)pyruvate + L-Glutamate (R00734, EC 2.6.1.1). Catalysed by aspartate aminotransferase: HPSH112_03655.
* 2-Oxoglutarate => Succinyl-CoA. 2 Reduced ferredoxin + Succinyl-CoA + CO2 + 2 H+ <=> 2 Oxidized ferredoxin + 2-Oxoglutarate + CoA (R01197, EC 1.2.7.11, 1.2.7.3). Catalysed by 2-oxoglutarate/2-oxoacid ferredoxin oxidoreductase subunit alpha: oorA (HPSH112_04075); 2-oxoglutarate/2-oxoacid ferredoxin oxidoreductase subunit beta: oorB (HPSH112_04070); 2-oxoglutarate ferredoxin oxidoreductase subunit delta: oorD (HPSH112_04080); 2-oxoglutarate ferredoxin oxidoreductase subunit gamma: oorC (HPSH112_04065).
* Pyruvate => Acetyl-CoA. 2 Reduced ferredoxin + Acetyl-CoA + CO2 + 2 H+ <=> 2 Oxidized ferredoxin + Pyruvate + CoA (R01196, EC 1.2.7.1, 1.2.7.11). Catalysed by pyruvate ferredoxin oxidoreductase alpha subunit: porA (HPSH112_05495); pyruvate ferredoxin oxidoreductase beta subunit: HPSH112_05500; pyruvate ferredoxin oxidoreductase delta subunit: porD (HPSH112_05490); pyruvate ferredoxin oxidoreductase gamma subunit: HPSH112_05485; 2-oxoglutarate/2-oxoacid ferredoxin oxidoreductase subunit alpha: oorA; 2-oxoglutarate/2-oxoacid ferredoxin oxidoreductase subunit beta: oorB.
* Pyruvate => Acetyl-CoA. Pyruvate + CoA + Oxidized flavodoxin <=> Acetyl-CoA + CO2 + Reduced flavodoxin (R10866, EC 1.2.8.1). Catalysed by pyruvate synthase (flavodoxin) subunit B: HPSH112_05500; pyruvate synthase (flavodoxin) subunit C: HPSH112_05485; pyruvate synthase (flavodoxin) subunit D: porD.
* 2-Oxobutanoate => Propanoyl-CoA. 2 Oxidized ferredoxin + 2-Oxobutanoate + CoA <=> 2 Reduced ferredoxin + Propanoyl-CoA + CO2 + 2 H+ (R01199, EC 1.2.7.1). Catalysed by pyruvate ferredoxin oxidoreductase alpha subunit: porA; pyruvate ferredoxin oxidoreductase beta subunit: HPSH112_05500; pyruvate ferredoxin oxidoreductase delta subunit: porD; pyruvate ferredoxin oxidoreductase gamma subunit: HPSH112_05485.
* 2-Oxobutanoate <=> (S)-2-Aminobutanoate. (S)-2-Aminobutanoate + 2-Oxoglutarate <=> 2-Oxobutanoate + L-Glutamate (R10991, EC 2.6.1.42). Catalysed by branched-chain amino acid aminotransferase: HPSH112_07435.
* Oxaloacetate <=> L-Aspartate. L-Aspartate + 2-Oxoglutarate <=> Oxaloacetate + L-Glutamate (R00355, EC 2.6.1.1). Catalysed by aspartate aminotransferase: HPSH112_03655.
* 4-Methyl-2-oxopentanoate <=> L-Leucine. L-Leucine + 2-Oxoglutarate <=> 4-Methyl-2-oxopentanoate + L-Glutamate (R01090, EC 2.6.1.42). Catalysed by branched-chain amino acid aminotransferase: HPSH112_07435.
* Links 2-Oxo-5-methylthiopentanoic acid and Homomethionine. 2-Oxo-5-methylthiopentanoic acid + L-Amino acid <=> Homomethionine + 2-Oxo acid (R08622, EC 2.6.1.-). Catalysed by branched-chain amino acid aminotransferase: HPSH112_07435.
* Links 2-Oxo-6-methylthiohexanoic acid and Dihomomethionine. 2-Oxo-6-methylthiohexanoic acid + L-Amino acid <=> Dihomomethionine + 2-Oxo acid (R08626, EC 2.6.1.-). Catalysed by branched-chain amino acid aminotransferase: HPSH112_07435.

Modules complete in this genome
* Citrate cycle, first carbon oxidation, oxaloacetate => 2-oxoglutarate (M00010)
* Pyruvate oxidation, pyruvate => acetyl-CoA (M00307)
